BIOMASS in an organism or community that the file does not name
Subsystem of reduced_model_S8 (LewisLabUCSD/iCHO3K), a genome-scale metabolic model of an organism or community that the file does not name. It holds 6 reactions and 97 genes.

- atp c10h12n5o13p3 + h2o => H+ + phosphate + adp c10h12n5o10p2 in the cytosol. ATP maintenance (EC 3.6.1.15, 3.6.1.3, 3.6.1.5), encoded by Entpd8 or Entpd1 or Entpd3 or Ntpcr.
- 1.372 atp c10h12n5o13p3 + 0.2935 datp c10h12n5o12p3 + 0.2065 dctp c9h12n3o13p3 + 0.2065 dgtp c10h12n5o13p3 + 0.2935 dttp c10h13n2o14p3 + 1.372 h2o => DNA + 1.372 H+ + 1.372 adp c10h12n5o10p2 + 1.372 phosphate + diphosphate in the nucleus. Dna-Directed DNA Polymerase, encoded by Rev3l and Pola2 and Polq and Pold1 and Polb and Pold3 and Pole2 and Poli and Pola1 and Pold2 and Rfc5 and Tent4a and LOC103163165 and Polk and Polm and Poln and Polg and Pole3 and Poll and Polh and Pold4 and Pole and Polg2 and Mybbp1a.
- 29.8303 atp c10h12n5o13p3 [cytosol] + 29.8303 h2o [cytosol] + 0.0954 DNA [nucleus] + 0.025686 glycogen, structure 2 (glycogenin-1,6-{7[1,4-glc], 4[1,4-glc]}) [cytosol] + 4.8676 Biomass Protein [cytosol] + rna (biomass) [cytosol] + 0.195325 Biomass Lipids [cytosol] => 29.8303 H+ [cytosol] + 29.8303 phosphate [cytosol] + 29.8303 adp c10h12n5o10p2 [cytosol]. biomass function of CHO non-producing cell line, no gene assigned.
- 0.0146 1-alkyl 2-acylglycerol 3-phosphocholine [cytosol] + 0.167875 chsterol c [cytosol] + 0.010113 cardiolipin [cytosol] + 0.00685 Diacylglycerol [cytosol] + 0.0011 lysophosphatidylethanolamine [cytosol] + 0.0234 phosphatidate(2-) [cytosol] + 0.01535 1-phosphatidyl-1d-myo-inositol(1-) [cytosol] + 0.321388 phosphatidylcholine [cytosol] + 0.151313 phosphatidylethanolamine [cytosol] + 0.0186 phosphatidylglycerol(1-) [extracellular space] + 0.041225 phosphatidylserine [cytosol] + 0.214088 sphingomyelin betaine [cytosol] + 0.0141 triglyceride [cytosol] => Biomass Lipids [cytosol]. Lipid synthesis, no gene assigned.
- 0.0625 l-argininium(1+) + 0.0511 l-aspartate(1-) + 1.306 atp c10h12n5o13p3 + 0.0511 l-asparagine + 2.306 h2o + 0.0645 l-glutamine + 0.0645 l-glutamate(1-) + 0.0771 l-alanine + 0.0543625 l-proline + 0.01845 l-methionine + 0.0182375 l-histidine + 0.0656 l-serine + 0.088025 glycine + 0.050425 l-threonine + 0.0202 l-cysteine + 0.038 l-isoleucine + 0.083 l-leucine + 0.0716 l-lysinium(1+) + 0.0337 l-phenylalanine + 0.0083 l-tryptophan + 0.0275125 l-tyrosine + 0.0518 l-valine + 2 gtp c10h12n5o14p3 => amp c10h12n5o7p + 3.306 H+ + diphosphate + 2.306 phosphate + 0.306 adp c10h12n5o10p2 + Biomass Protein + 2 gdp c10h12n5o11p2 in the cytosol. Protein synthesis, encoded by (Eif4g1 or Eif4g2 or Eif4g3) and Eif4e and Eif4ebp1 and Eif4ebp2 and Eif4ebp3 and Eif4e2 and Eif4e3 and Eif4e1b and (Eif4a1 or Eif4a3 or Eif4a2) and Eif3f and Eif4h and Eif4b and Eif3a and Eif3b and Eif3e and Eif3i and Eif3h and Eif3g and Eif3m and Eif3k and Eif3l and (Eef1a1 or Eef1a2) and Eef1b2 and Eef1d and Eef1e1 and Eef1g and Eef2.
- 0.104535 atp c10h12n5o13p3 + 0.102935 gtp c10h12n5o14p3 + 0.097355 ctp c9h12n3o14p3 + 0.085376 Uridine 5'-triphosphate => 0.3902 diphosphate + rna (biomass) in the cytosol. RNA synthesis, encoded by LOC100766101 and Polr3b and Polr2b and Polr3e and Polr1a and Papola and Polr2e and Polrmt and Polr2f and Polr2c and LOC100759832 and Polr3g and Papolg and Polr1b and Polr3gl and Polr3f and Polr1e and Polr2d and Polr2k and Polr3a and Polr2h and Tent2 and Polr2g and Polr3d and Polr1c and Polr2l and Polr3c and Polr1d and Papolb and Ripor1 and Polr1h and Tut7 and Tut4 and Tut1 and Polr2a and Pnpt1 and LOC100759490.